ER (cumbof/muODE): L-leucine degradation V (oxidative Stickland reaction)
Organism: an organism or community that the file does not name
3 reactions and 1 gene.

reaction | equation | compartment | EC | gene rule | PMID
L-Leucine:2-oxoglutarate aminotransferase | 2-Oxoglutarate + L-Leucine <-> L-Glutamate + 4MOP | cytosol | 2.6.1.42 | CP001107_1_2104 | -
L-Valine:2-oxoglutarate aminotransferase | 2-Oxoglutarate + L-Valine <-> L-Glutamate + 3-Methyl-2-oxobutanoate | cytosol | 2.6.1.42 | CP001107_1_2104 | -
L-Isoleucine:2-oxoglutarate aminotransferase | 2-Oxoglutarate + L-Isoleucine <-> L-Glutamate + 3MOP | cytosol | 2.6.1.42 | CP001107_1_2104 | -